Pathway: Naphthalene degradation - Aggregatibacter actinomycetemcomitans 624
KEGG pathway aact00626
Organism: Aggregatibacter actinomycetemcomitans 624 (Prokaryotes > Bacteria > other Gammaproteobacteria > Aggregatibacter)
Derived from the reference map by orthology, which does not show that the pathway is active here.
Class: Metabolism > Xenobiotics biodegradation and metabolism

Reactions
  1-Hydroxymethylnaphthalene => 1-Naphthaldehyde. 1-Hydroxymethylnaphthalene + NAD+ <=> 1-Naphthaldehyde + NADH + H+ (R06917, EC 1.1.1.1). Catalysed by S-(hydroxymethyl)glutathione dehydrogenase / alcohol dehydrogenase: ACT75_05650; acetaldehyde dehydrogenase / alcohol dehydrogenase: ACT75_02210.
  (2-Naphthyl)methanol => 2-Naphthaldehyde. (2-Naphthyl)methanol + NAD+ <=> 2-Naphthaldehyde + NADH + H+ (R06927, EC 1.1.1.1). Catalysed by S-(hydroxymethyl)glutathione dehydrogenase / alcohol dehydrogenase: ACT75_05650; acetaldehyde dehydrogenase / alcohol dehydrogenase: ACT75_02210.
